C5-branched dibasic acid metabolism in Homo sapiens
Subsystem of ecModel_batch (SysBioChalmers/EnzymeConstrained_humanModels), a genome-scale metabolic model of Homo sapiens. It holds 24 reactions and 3 genes.

1. (arm) (arm_HMR_8662)
   CoA + GTP + itaconate -> pmet_HMR_8662  (mitochondria)
   Genes: (SUCLG1 and SUCLG2) or (SUCLA2 and SUCLG1)

2. (No1) (HMR_8662No1)
   pmet_HMR_8662 [mitochondria] + 1.6947e-05 prot_P53597 [extracellular] + 1.6947e-05 prot_Q96I99 [extracellular] -> GDP [mitochondria] + itaconyl-CoA [mitochondria] + Pi [mitochondria]
   Genes: SUCLG1 and SUCLG2

3. (arm) (arm_HMR_8663)
   ADP + itaconyl-CoA + Pi -> pmet_HMR_8663  (mitochondria)
   Genes: (SUCLG1 and SUCLG2) or (SUCLA2 and SUCLG1)

4. (No1) (HMR_8663No1)
   1.6947e-05 prot_P53597 [extracellular] + 1.6947e-05 prot_Q96I99 [extracellular] + pmet_HMR_8663 [mitochondria] -> ATP [mitochondria] + CoA [mitochondria] + itaconate [mitochondria]
   Genes: SUCLG1 and SUCLG2

5. (reversible) (arm) (arm_HMR_8663_REV)
   ATP + CoA + itaconate -> pmet_HMR_8663_REV  (mitochondria)
   Genes: (SUCLG1 and SUCLG2) or (SUCLA2 and SUCLG1)

6. (reversible) (No1) (HMR_8663_REVNo1)
   1.6947e-05 prot_P53597 [extracellular] + 1.6947e-05 prot_Q96I99 [extracellular] + pmet_HMR_8663_REV [mitochondria] -> ADP [mitochondria] + itaconyl-CoA [mitochondria] + Pi [mitochondria]
   Genes: SUCLG1 and SUCLG2

7. (reversible) (arm) (arm_HMR_8662_REV)
   GDP + itaconyl-CoA + Pi -> pmet_HMR_8662_REV  (mitochondria)
   Genes: (SUCLG1 and SUCLG2) or (SUCLA2 and SUCLG1)

8. (reversible) (No1) (HMR_8662_REVNo1)
   1.6947e-05 prot_P53597 [extracellular] + 1.6947e-05 prot_Q96I99 [extracellular] + pmet_HMR_8662_REV [mitochondria] -> CoA [mitochondria] + GTP [mitochondria] + itaconate [mitochondria]
   Genes: SUCLG1 and SUCLG2

9. (reversible) (No2) (HMR_8662_REVNo2)
   9.9206e-07 prot_P53597 [extracellular] + 9.9206e-07 prot_Q9P2R7 [extracellular] + pmet_HMR_8662_REV [mitochondria] -> CoA [mitochondria] + GTP [mitochondria] + itaconate [mitochondria]
   Genes: SUCLA2 and SUCLG1

10. (reversible) (No2) (HMR_8663_REVNo2)
   4.7241e-06 prot_P53597 [extracellular] + 4.7241e-06 prot_Q9P2R7 [extracellular] + pmet_HMR_8663_REV [mitochondria] -> ADP [mitochondria] + itaconyl-CoA [mitochondria] + Pi [mitochondria]
   Genes: SUCLA2 and SUCLG1

11. (No2) (HMR_8663No2)
   1.2626e-05 prot_P53597 [extracellular] + 1.2626e-05 prot_Q9P2R7 [extracellular] + pmet_HMR_8663 [mitochondria] -> ATP [mitochondria] + CoA [mitochondria] + itaconate [mitochondria]
   Genes: SUCLA2 and SUCLG1

12. (No2) (HMR_8662No2)
   pmet_HMR_8662 [mitochondria] + 6.8927e-06 prot_P53597 [extracellular] + 6.8927e-06 prot_Q9P2R7 [extracellular] -> GDP [mitochondria] + itaconyl-CoA [mitochondria] + Pi [mitochondria]
   Genes: SUCLA2 and SUCLG1

13. (arm) (arm_HMR_8667)
   ADP + mesaconyl-CoA + Pi -> pmet_HMR_8667  (mitochondria)
   Genes: (SUCLG1 and SUCLG2) or (SUCLA2 and SUCLG1)

14. (No1) (HMR_8667No1)
   1.6947e-05 prot_P53597 [extracellular] + 1.6947e-05 prot_Q96I99 [extracellular] + pmet_HMR_8667 [mitochondria] -> ATP [mitochondria] + CoA [mitochondria] + mesaconate [mitochondria]
   Genes: SUCLG1 and SUCLG2

15. (arm) (arm_HMR_8668)
   CoA + GTP + mesaconate -> pmet_HMR_8668  (mitochondria)
   Genes: (SUCLG1 and SUCLG2) or (SUCLA2 and SUCLG1)

16. (No1) (HMR_8668No1)
   1.6947e-05 prot_P53597 [extracellular] + 1.6947e-05 prot_Q96I99 [extracellular] + pmet_HMR_8668 [mitochondria] -> GDP [mitochondria] + mesaconyl-CoA [mitochondria] + Pi [mitochondria]
   Genes: SUCLG1 and SUCLG2

17. (reversible) (arm) (arm_HMR_8668_REV)
   GDP + mesaconyl-CoA + Pi -> pmet_HMR_8668_REV  (mitochondria)
   Genes: (SUCLG1 and SUCLG2) or (SUCLA2 and SUCLG1)

18. (reversible) (No1) (HMR_8668_REVNo1)
   1.6947e-05 prot_P53597 [extracellular] + 1.6947e-05 prot_Q96I99 [extracellular] + pmet_HMR_8668_REV [mitochondria] -> CoA [mitochondria] + GTP [mitochondria] + mesaconate [mitochondria]
   Genes: SUCLG1 and SUCLG2

19. (reversible) (arm) (arm_HMR_8667_REV)
   ATP + CoA + mesaconate -> pmet_HMR_8667_REV  (mitochondria)
   Genes: (SUCLG1 and SUCLG2) or (SUCLA2 and SUCLG1)

20. (reversible) (No1) (HMR_8667_REVNo1)
   1.6947e-05 prot_P53597 [extracellular] + 1.6947e-05 prot_Q96I99 [extracellular] + pmet_HMR_8667_REV [mitochondria] -> ADP [mitochondria] + mesaconyl-CoA [mitochondria] + Pi [mitochondria]
   Genes: SUCLG1 and SUCLG2

21. (reversible) (No2) (HMR_8667_REVNo2)
   4.7241e-06 prot_P53597 [extracellular] + 4.7241e-06 prot_Q9P2R7 [extracellular] + pmet_HMR_8667_REV [mitochondria] -> ADP [mitochondria] + mesaconyl-CoA [mitochondria] + Pi [mitochondria]
   Genes: SUCLA2 and SUCLG1

22. (reversible) (No2) (HMR_8668_REVNo2)
   9.9206e-07 prot_P53597 [extracellular] + 9.9206e-07 prot_Q9P2R7 [extracellular] + pmet_HMR_8668_REV [mitochondria] -> CoA [mitochondria] + GTP [mitochondria] + mesaconate [mitochondria]
   Genes: SUCLA2 and SUCLG1

23. (No2) (HMR_8668No2)
   6.8927e-06 prot_P53597 [extracellular] + 6.8927e-06 prot_Q9P2R7 [extracellular] + pmet_HMR_8668 [mitochondria] -> GDP [mitochondria] + mesaconyl-CoA [mitochondria] + Pi [mitochondria]
   Genes: SUCLA2 and SUCLG1

24. (No2) (HMR_8667No2)
   1.2626e-05 prot_P53597 [extracellular] + 1.2626e-05 prot_Q9P2R7 [extracellular] + pmet_HMR_8667 [mitochondria] -> ATP [mitochondria] + CoA [mitochondria] + mesaconate [mitochondria]
   Genes: SUCLA2 and SUCLG1

Genes: SUCLG1, SUCLG2, SUCLA2